KBase model GCF_000027225.1: Lipopolysaccharide biosynthesis
Organism: Xenorhabdus bovienii SS-2004
18 reactions and 14 genes.
The model file names no subsystems; reactions are grouped by the subsystem or pathway that their identifiers have in BiGG, VMH, KEGG or MetaCyc, so a group may be only a fragment of its pathway.

- H2O + Phosphoenolpyruvate + D-Arabinose5-phosphate => Phosphate + 3-Deoxy-D-manno-octulosonate8-phosphate in the cytosol. phosphoenolpyruvate:D-arabinose-5-phosphate C-(1-carboxyvinyl)transferase (phosphate-hydrolysing, 2-carboxy-2-oxoethyl-forming) (EC 2.5.1.55, 4.1.2.16), encoded by XBJ1_RS09350.
- H2O + 3-Deoxy-D-manno-octulosonate8-phosphate => Phosphate + KDO in the cytosol. 3-Deoxy-D-manno-octulosonate-8-phosphate 8-phosphohydrolase (EC 3.1.3.45), encoded by XBJ1_RS16305.
- CTP + KDO => PPi + H+ + CMP-KDO in the cytosol. CTP:3-deoxy-D-manno-octulosonate cytidylyltransferase (EC 2.7.7.38), encoded by XBJ1_RS03475.
- CMP-KDO + KDO-lipid IV(A) <=> CMP + H+ + kdo2-lipid iva in the cytosol. CMP-3-deoxy-D-manno-oct-2-ulosonate:(KDO)-lipid IVA 3-deoxy-D-manno-oct-2-ulosonate transferase (EC 2.4.99.13), encoded by XBJ1_RS18625.
- kdo2-lipid iva + Dodecanoyl-ACP => Lauroyl-KDO2-lipid IV(A) + ACP in the cytosol. Endotoxin Synthesis (lauroyl transferase) (EC 2.3.1.-, 2.3.1.241), encoded by XBJ1_RS09470 and XBJ1_RS08085.
- Lauroyl-KDO2-lipid IV(A) + Myristoyl-ACP => kdo2-lipid a + ACP in the cytosol. Endotoxin Synthesis (myristoyl transferase) (EC 2.3.1.-), no gene assigned.
- CMP-KDO + Lipid IV(A) <=> CMP + H+ + KDO-lipid IV(A) in the cytosol. CMP-3-deoxy-D-manno-oct-2-ulosonate:lipid IVA 3-deoxy-D-manno-oct-2-ulosonate transferase (EC 2.4.99.12), encoded by XBJ1_RS18625.
- UDP-N-acetylglucosamine + H+ + HMA => UDP-3-O-(beta-hydroxymyristoyl)-N-acetylglucosamine + ACP in the cytosol. (R)-3-Hydroxytetradecanoly-[acyl-carrier-protein]:UDP-N-acetyl-glucosamine 3-O-(3-hydroxytetradecanoyl)transferase (EC 2.3.1.129), encoded by XBJ1_RS02615.
- H2O + UDP-3-O-(beta-hydroxymyristoyl)-N-acetylglucosamine <=> Acetate + UDP-3-O-(beta-hydroxymyristoyl)-D-glucosamine in the cytosol. UDP-3-O-[(3R)-3-hydroxymyristoyl]-N-acetylglucosamine amidohydrolase (EC 3.5.1.108), encoded by XBJ1_RS14835.
- UDP-3-O-(beta-hydroxymyristoyl)-D-glucosamine + HMA => UDP-2,3-bis(3-hydroxytetradecanoyl)glucosamine + ACP in the cytosol. (3R)-3-hydroxymyristoyl-[acyl-carrier protein]:UDP-3-O-[(3R)-3-hydroxymyristoyl]-alpha-D-glucosamine N-acetyltransferase (EC 2.3.1.191), encoded by XBJ1_RS02605.
- UDP-2,3-bis(3-hydroxytetradecanoyl)glucosamine + Lipid X <=> UDP + Lipid A disaccharide in the cytosol. UDP-2,3-bis(3-hydroxytetradecanoyl)glucosamine:2,3-bis-(3-hydroxytetradecanoyl)-alpha-D-glucosaminyl-1-phosphate 2,3-bis(3-hydroxytetradecanoyl)-glucosaminyltransferase (EC 2.4.1.182), encoded by XBJ1_RS02620.
- ATP + Lipid A disaccharide <=> ADP + H+ + Lipid IV(A) in the cytosol. ATP:2,3,2',3'-tetrakis(3-hydroxytetradecanoyl)-D-glucosaminyl-beta-D-1,6-glucosaminyl-alpha-phosphate 4-O'-phosphotransferase (EC 2.7.1.130), encoded by XBJ1_RS03485.
- H2O + UDP-2,3-bis(3-hydroxytetradecanoyl)glucosamine => 2 H+ + UMP + Lipid X in the cytosol. UDP-2,3-bis[(3R)-3-hydroxymyristoyl]-alpha-D-glucosamine 2,3-bis[(3R)-3-hydroxymyristoyl]-beta-D-glucosaminyl 1-phosphate phosphohydrolase (EC 3.6.1.54), encoded by XBJ1_RS13070.
- Sedoheptulose7-phosphate => D-Glycero-D-manno-heptose7-phosphate in the cytosol. D-glycero-beta-D-manno-heptose-7-phosphate aldose-ketose-isomerase (EC 5.3.1.28), no gene assigned.
- ATP + D-Glycero-D-manno-heptose7-phosphate => ADP + H+ + D-Glycero-D-manno-heptose1-7-bisphosphate in the cytosol. ATP:D-glycero-beta-D-manno-heptose 7-phosphate 1-phosphotransferase (EC 2.7.1.167), no gene assigned.
- H2O + D-Glycero-D-manno-heptose1-7-bisphosphate => Phosphate + D-Glycero-D-manno-heptose1-phosphate in the cytosol. D-glycero-beta-D-manno-heptose 1,7-bisphosphate 7-phosphohydrolase (EC 3.1.3.82), encoded by XBJ1_RS02725.
- ATP + D-Glycero-D-manno-heptose1-phosphate => PPi + ADP-D-glycero-D-manno-heptose in the cytosol. ATP:D-glycero-beta-D-manno-heptose 1-phosphate adenylyltransferase (EC 2.7.7.70), no gene assigned.
- ADP-D-glycero-D-manno-heptose <=> ADP-L-glycero-D-manno-heptose in the cytosol. ADP-D-glycero-D-manno-heptose 6-epimerase (EC 5.1.3.20), encoded by XBJ1_RS18575.